GCA_000742135.1 (dienerlab/2026_strain_course): staphyloferrin A biosynthesis
Organism: an organism or community that the file does not name
5 reactions and 6 genes.

1. glutamine racemase, EC 5.1.1.10, 5.1.1.1
   L-Glutamine <-> D-Glutamine  (cytosol)
   Genes: KN046818_1_1962 or KN046818_1_2677 or KN046818_1_302 or KN046818_1_3131 or KN046818_1_3339 or KN046818_1_4173
   KEGG R00579; MetaNetX MNXR106589

2. serine racemase, EC 5.1.1.10, 5.1.1.1
   L-Serine <-> D-Serine  (cytosol)
   Genes: KN046818_1_1962 or KN046818_1_2677 or KN046818_1_302 or KN046818_1_3131 or KN046818_1_3339 or KN046818_1_4173
   KEGG R00589; MetaNetX MNXR104348

3. ornithine racemase, EC 5.1.1.10, 5.1.1.1
   Ornithine <-> D-Ornithine  (cytosol)
   Genes: KN046818_1_1962 or KN046818_1_2677 or KN046818_1_302 or KN046818_1_3131 or KN046818_1_3339 or KN046818_1_4173
   KEGG R00672; MetaNetX MNXR106636

4. 2-Amino-3-mercaptopropionic acid racemase, EC 5.1.1.10, 5.1.1.1
   L-Cysteine <-> D-Cysteine  (cytosol)
   Genes: KN046818_1_1962 or KN046818_1_2677 or KN046818_1_302 or KN046818_1_3131 or KN046818_1_3339 or KN046818_1_4173
   KEGG R00903; MetaNetX MNXR106740

5. amino-acid racemase, EC 5.1.1.10, 5.1.1.1
   L-Amino acid <-> D-Amino acid  (cytosol)
   Genes: KN046818_1_1962 or KN046818_1_2677 or KN046818_1_302 or KN046818_1_3131 or KN046818_1_3339 or KN046818_1_4173
   KEGG R01265; MetaNetX MNXR106895